gapseq_com (YunliEricHsieh/IMIC): glycolysis V (Pyrococcus)
Organism: an organism or community that the file does not name
31 reactions and 41 genes.
The model file names no subsystems; reactions are grouped by the subsystem or pathway that their identifiers have in BiGG, VMH, KEGG or MetaCyc, so a group may be only a fragment of its pathway.

reaction | equation | compartment | EC | gene rule | PMID
MNXR103140_c8: ATP:pyruvate,water phosphotransferase | Pyruvate-c0 + ATP-c0 + H2O-c0 -> 3 H+-c0 + AMP-c0 + Phosphoenolpyruvate-c0 + Phosphate-c0 | c 8 | - | - | -
MNXR103371_c8: ATP:pyruvate 2-O-phosphotransferase | H+-c0 + ADP-c0 + Phosphoenolpyruvate-c0 -> Pyruvate-c0 + ATP-c0 | c 8 | - | HLX50_12095 | -
MNXR188179_c8: GTP:pyruvate 2-O-phosphotransferase | H+-c0 + GDP-c0 + Phosphoenolpyruvate-c0 -> GTP-c0 + Pyruvate-c0 | c 8 | - | - | -
MNXR188730_c8: CTP:pyruvate 2-O-phosphotransferase | H+-c0 + CDP-c0 + Phosphoenolpyruvate-c0 -> CTP-c0 + Pyruvate-c0 | c 8 | - | HLX50_10420 | -
MNXR188728_c8: UTP:pyruvate 2-O-phosphotransferase | H+-c0 + UDP-c0 + Phosphoenolpyruvate-c0 -> UTP-c0 + Pyruvate-c0 | c 8 | - | HLX50_05565 | -
MNXR189836_c8: ITP:pyruvate 2-O-phosphotransferase | H+-c0 + IDP-c0 + Phosphoenolpyruvate-c0 -> ITP-c0 + Pyruvate-c0 | c 8 | - | HLX50_21970 | -
MNXR97145_c8: dATP:pyruvate 2-O-phosphotransferase | H+-c0 + Phosphoenolpyruvate-c0 + dADP-c0 -> Pyruvate-c0 + dATP-c0 | c 8 | - | HLX50_09280 | -
MNXR95613_c8: dGTP:pyruvate 2-O-phosphotransferase | H+-c0 + dGDP-c0 + Phosphoenolpyruvate-c0 -> Pyruvate-c0 + dGTP-c0 | c 8 | - | HLX50_21900 | -
MNXR147613_c8: NTP:pyruvate O2-phosphotransferase | H+-c0 + Phosphoenolpyruvate-c0 + NDP-c0 -> Pyruvate-c0 + NTP-c0 | c 8 | - | HLX50_10965 | -
MNXR97932_c8_r: 2-phospho-D-glycerate hydro-lyase (phosphoenolpyruvate-forming) | Phosphoenolpyruvate-c0 + H2O-c0 -> 2-Phospho-D-glycerate-c0 | c 8 | - | HLX50_21315 | -
MNXR97932_c8: 2-phospho-D-glycerate hydro-lyase (phosphoenolpyruvate-forming) | 2-Phospho-D-glycerate-c0 -> Phosphoenolpyruvate-c0 + H2O-c0 | c 8 | - | HLX50_07105 or HLX50_07185 or HLX50_07970 or HLX50_16125 or HLX50_19530 or HLX50_20155 or HLX50_22685 or HLX50_23205 | -
MNXR108733_c8_r: 3-Phospho-D-erythronate hydro-lyase | Phosphoenol-4-deoxy-3-tetrulosonate-c0 + H2O-c0 -> 3-Phospho-D-erythronate-c0 | c 8 | - | - | -
MNXR108733_c8: 3-Phospho-D-erythronate hydro-lyase | 3-Phospho-D-erythronate-c0 -> Phosphoenol-4-deoxy-3-tetrulosonate-c0 + H2O-c0 | c 8 | - | HLX50_11745 | -
MNXR102547_c8: 2-Phospho-D-glycerate 2,3-phosphomutase | 2-Phospho-D-glycerate-c0 -> 3-Phosphoglycerate-c0 | c 8 | - | HLX50_19700 | -
MNXR102547_c8_r: 2-Phospho-D-glycerate 2,3-phosphomutase | 3-Phosphoglycerate-c0 -> 2-Phospho-D-glycerate-c0 | c 8 | - | HLX50_07790 | -
MNXR191975_c8: D-glucose-6-phosphate aldose-ketose-isomerase | D-glucose-6-phosphate-c0 -> D-fructose-6-phosphate-c0 | c 8 | - | HLX50_01315 or HLX50_08790 or HLX50_21035 | -
MNXR191975_c8_r: D-glucose-6-phosphate aldose-ketose-isomerase | D-fructose-6-phosphate-c0 -> D-glucose-6-phosphate-c0 | c 8 | - | HLX50_08390 | -
MNXR191107_c8: alpha-D-Glucose 6-phosphate ketol-isomerase | D-glucose-6-phosphate-c0 -> beta-D-Glucose 6-phosphate-c0 | c 8 | - | HLX50_05355 or HLX50_09775 or HLX50_10420 or HLX50_18945 or HLX50_19225 | -
MNXR191976_c8: beta-D-Glucose 6-phosphate ketol-isomerase | beta-D-Glucose 6-phosphate-c0 -> D-fructose-6-phosphate-c0 | c 8 | - | HLX50_08110 | -
MNXR191976_c8_r: beta-D-Glucose 6-phosphate ketol-isomerase | D-fructose-6-phosphate-c0 -> beta-D-Glucose 6-phosphate-c0 | c 8 | - | HLX50_09790 | -
MNXR191107_c8_r: alpha-D-Glucose 6-phosphate ketol-isomerase | beta-D-Glucose 6-phosphate-c0 -> D-glucose-6-phosphate-c0 | c 8 | - | HLX50_04270 or HLX50_22380 | -
MNXR145972_c8_r: alpha-D-Glucose 6-phosphate ketol-isomerase | D-fructose-6-phosphate-c0 -> alpha-D-Glucose 6-phosphate-c0 | c 8 | - | HLX50_07270 | -
MNXR145972_c8: alpha-D-Glucose 6-phosphate ketol-isomerase | alpha-D-Glucose 6-phosphate-c0 -> D-fructose-6-phosphate-c0 | c 8 | - | HLX50_09540 or HLX50_09810 | -
MNXR146574_c8: D-glyceraldehyde-3-phosphate aldose-ketose-isomerase | Glyceraldehyde3-phosphate-c0 -> Glycerone-phosphate-c0 | c 8 | - | HLX50_21900 | -
MNXR146574_c8_r: D-glyceraldehyde-3-phosphate aldose-ketose-isomerase | Glycerone-phosphate-c0 -> Glyceraldehyde3-phosphate-c0 | c 8 | - | HLX50_07855 | -
MNXR153519_c8_r: D-fructose-1,6-bisphosphate D-glyceraldehyde-3-phosphate-lyase (glycerone-phosphate-forming) | Glyceraldehyde3-phosphate-c0 + Glycerone-phosphate-c0 -> D-fructose-1,6-bisphosphate-c0 | c 8 | - | HLX50_00995 | -
MNXR153519_c8: D-fructose-1,6-bisphosphate D-glyceraldehyde-3-phosphate-lyase (glycerone-phosphate-forming) | D-fructose-1,6-bisphosphate-c0 -> Glyceraldehyde3-phosphate-c0 + Glycerone-phosphate-c0 | c 8 | - | HLX50_03260 or HLX50_14990 or HLX50_20295 or HLX50_22670 | -
MNXR146784_c8_r: Sedoheptulose 1,7-bisphosphate D-glyceraldehyde-3-phosphate-lyase | D-Erythrose4-phosphate-c0 + Glycerone-phosphate-c0 -> Sedoheptulose 1,7-bisphosphate-c0 | c 8 | - | HLX50_20590 | -
MNXR146784_c8: Sedoheptulose 1,7-bisphosphate D-glyceraldehyde-3-phosphate-lyase | Sedoheptulose 1,7-bisphosphate-c0 -> D-Erythrose4-phosphate-c0 + Glycerone-phosphate-c0 | c 8 | - | HLX50_07790 | -
MNXR191073_c8_r: D-Fructose 1-phosphate D-glyceraldehyde-3-phosphate-lyase | D-Glyceraldehyde-c0 + Glycerone-phosphate-c0 -> D-fructose-1-phosphate-c0 | c 8 | - | HLX50_05355 or HLX50_09775 or HLX50_10420 or HLX50_18945 or HLX50_19225 | -
MNXR191073_c8: D-Fructose 1-phosphate D-glyceraldehyde-3-phosphate-lyase | D-fructose-1-phosphate-c0 -> D-Glyceraldehyde-c0 + Glycerone-phosphate-c0 | c 8 | - | - | -

Genes: HLX50_12095, HLX50_10420, HLX50_07105, HLX50_07185, HLX50_07970, HLX50_16125, HLX50_19530, HLX50_20155, HLX50_22685, HLX50_23205, HLX50_05565, HLX50_21970, HLX50_01315, HLX50_08790, HLX50_21035, HLX50_21900, HLX50_03260, HLX50_14990, HLX50_20295, HLX50_22670, HLX50_09280, HLX50_19700, HLX50_07790, HLX50_10965, HLX50_05355, HLX50_09775, HLX50_18945, HLX50_19225, HLX50_08110, HLX50_11745, HLX50_09540, HLX50_09810, HLX50_21315, HLX50_08390, HLX50_07855, HLX50_00995, HLX50_20590, HLX50_04270, HLX50_22380, HLX50_09790, HLX50_07270